# Cardiolipin Biosynthesis CL(14:0(3-OH)/17:0cycw7/14:0(3-OH)/17:0cycw7) (SMP0669109)

Organism: Escherichia coli (strain ATCC 8739 / DSM 1576 / Crooks)
Category: Metabolite Pathway / Metabolic
Propagated by homology from SMP0641397

## Description
Phospholipids are membrane components in E. coli. The major phospholipids of E. coli are phosphatidylethanolamine, phosphatidylglycerol, and cardiolipin. All phospholipids contain sn-glycerol-3-phosphate esterified with fatty acids at the sn-1 and sn-2 positions. The reaction starts from a glycerone phosphate (dihydroxyacetone phosphate) produced in glycolysis. The glycerone phosphate is transformed into an sn-glycerol 3-phosphate (glycerol 3 phosphate) by NADPH-driven glycerol-3-phosphate dehydrogenase. sn-Glycerol 3-phosphate is transformed to a 1-acyl-sn-glycerol 3-phosphate (lysophosphatidic acid). This can be achieved by an sn-glycerol-3-phosphate acyltransferase that interacts either with a long-chain acyl-CoA or with an acyl-[acp]. The 1-acyl-sn-glycerol 3-phosphate is transformed into a 1,2-diacyl-sn-glycerol 3-phosphate (phosphatidic acid) through a 1-acylglycerol-3-phosphate O-acyltransferase. This compound is then converted into a CPD-diacylglycerol through a CTP phosphatidate cytididyltransferase. CPD-diacylglycerol can be transformed either into an L-1-phosphatidylserine or an L-1-phosphatidylglycerol-phosphate through a phosphatidylserine synthase or a phosphatidylglycerophosphate synthase, respectively. The L-1-phosphatidylserine transforms into L-1-phosphatidylethanolamine through a phosphatidylserine decarboxylase. On the other hand, L-1-phosphatidylglycerol-phosphate gets transformed into an L-1-phosphatidyl-glycerol through a phosphatidylglycerophosphatase. These 2 products combine to produce a cardiolipin and an ethanolamine. The L-1 phosphatidyl-glycerol can also interact with cardiolipin synthase resulting in a glycerol and a cardiolipin.

## References
PMID 8041620, PMID 9278503, PMID 16738553, PMID 10074094, PMID 6251087, PMID 6997313, PMID 1557036, PMID 2995358, PMID 2002065, PMID 9205837, PMID 3042771, PMID 7610040, PMID 2846511, PMID 8940025, PMID 9097039, PMID 2846510, PMID 8905232